Cardiolipin Biosynthesis CL(i-13:0/18:2(9Z,11Z)/i-13:0/i-13:0) (SMP0055071, PW055979)

Organism: Homo sapiens
Category: Disease

Steps:
1. NADH + Dihydroxyacetone phosphate + Hydrogen Ion => NAD + Glycerol 3-phosphate; enzyme: Glycerol-3-phosphate dehydrogenase [NAD(+)], cytoplasmic (GPD1)
2. Isotridecanoyl-CoA + Glycerol 3-phosphate => Coenzyme A + LPA(i-13:0/0:0); enzyme: Glycerol-3-phosphate acyltransferase 1, mitochondrial (GPAM)
3. LPA(i-13:0/0:0) + (9Z,11Z)-Octadecadienoyl-CoA => PA(i-13:0/18:2(9Z,11Z)) + Coenzyme A; enzyme: 1-acyl-sn-glycerol-3-phosphate acyltransferase epsilon (AGPAT5)
4. PA(i-13:0/18:2(9Z,11Z)) + Cytidine triphosphate => CDP-DG(i-13:0/18:2(9Z,11Z)) + Pyrophosphate; enzyme: Phosphatidate cytidylyltransferase 2 (CDS2); EC 2.7.7.41
5. CDP-DG(i-13:0/18:2(9Z,11Z)) + Glycerol 3-phosphate => Cytidine monophosphate + PGP(i-13:0/18:2(9Z,11Z)); enzyme: CDP-diacylglycerol--glycerol-3-phosphate 3-phosphatidyltransferase, mitochondrial (PGS1); EC 2.7.8.5
6. Water + PGP(i-13:0/18:2(9Z,11Z)) => PG(i-13:0/18:2(9Z,11Z)) + Phosphate; enzyme: Phosphatidylglycerophosphatase and protein-tyrosine phosphatase 1 (PTPMT1)
7. CDP-DG(i-13:0/i-13:0) + PG(i-13:0/18:2(9Z,11Z)) => Cytidine monophosphate + CL(i-13:0/18:2(9Z,11Z)/i-13:0/i-13:0); enzyme: Cardiolipin synthase (CRLS1)

Linked pathways:
Glycolysis via Dihydroxyacetone phosphate

Proteins:
Phosphatidate cytidylyltransferase 2 (CDS2, O95674); Cardiolipin synthase (CRLS1, Q9UJA2); CDP-diacylglycerol--glycerol-3-phosphate 3-phosphatidyltransferase, mitochondrial (PGS1, Q32NB8); Glycerol-3-phosphate acyltransferase 1, mitochondrial (GPAM, Q9HCL2); Glycerol-3-phosphate dehydrogenase [NAD(+)], cytoplasmic (GPD1, P21695); Phosphatidylglycerophosphatase and protein-tyrosine phosphatase 1 (PTPMT1, Q8WUK0); 1-acyl-sn-glycerol-3-phosphate acyltransferase epsilon (AGPAT5, Q9NUQ2)

Metabolites:
(9Z,11Z)-Octadecadienoyl-CoA; CDP-DG(i-13:0/18:2(9Z,11Z)); CDP-DG(i-13:0/i-13:0); CL(i-13:0/18:2(9Z,11Z)/i-13:0/i-13:0); Coenzyme A; Cytidine monophosphate; Cytidine triphosphate; Dihydroxyacetone phosphate; Glycerol 3-phosphate; Hydrogen Ion; Isotridecanoyl-CoA; LPA(i-13:0/0:0); NAD; NADH; PA(i-13:0/18:2(9Z,11Z)); PG(i-13:0/18:2(9Z,11Z)); PGP(i-13:0/18:2(9Z,11Z)); Phosphate; Pyrophosphate; Water

Description:
Cardiolipin (CL) is an important component of the inner mitochondrial membrane where it constitutes about 20% of the total lipid composition. It is essential for the optimal function of numerous enzymes that are involved in mitochondrial energy metabolism. (Wikipedia) Cardiolipin biosynthesis occurs mainly in the mitochondria, but there also exists an alternative synthesis route for CDP-diacylglycerol that takes place in the endoplasmic reticulum. This second route may supplement this pathway. All membrane-localized enzymes are coloured dark green in the image. First, dihydroxyacetone phosphate (or glycerone phosphate) from glycolysis is used by the cytosolic enzyme glycerol-3-phosphate dehydrogenase [NAD(+)] to synthesize sn-glycerol 3-phosphate. Second, the mitochondrial outer membrane enzyme glycerol-3-phosphate acyltransferase esterifies an acyl-group to the sn-1 position of sn-glycerol 3-phosphate to form 1-acyl-sn-glycerol 3-phosphate (lysophosphatidic acid or LPA). Third, the enzyme 1-acyl-sn-glycerol-3-phosphate acyltransferase converts LPA into phosphatidic acid (PA or 1,2-diacyl-sn-glycerol 3-phosphate) by esterifying an acyl-group to the sn-2 position of the glycerol backbone. PA is then transferred to the inner mitochondrial membrane to continue cardiolipin synthesis. Fourth, magnesium-dependent phosphatidate cytidylyltransferase catalyzes the conversion of PA into CDP-diacylglycerol. Fifth, CDP-diacylglycerol--glycerol-3-phosphate 3-phosphatidyltransferase synthesizes phosphatidylglycerophosphate (PGP). Sixth, phosphatidylglycerophosphatase and protein-tyrosine phosphatase dephosphorylates PGP to form phosphatidylglycerol (PG). Last, cardiolipin synthase catalyzes the synthesis of cardiolipin by transferring a phosphatidyl group from a second CDP-diacylglycerol to PG. It requires a divalent metal cation cofactor. Newly synthesized cardiolipins undergo remodeling, a process carried out by the enzyme tafazzin. A mutated tafazzin gene disrupts this post-synthetic remodeling and causes Barth syndrome (BTHS), an X-linked human disease (PMID: 16973164). BTHS patients seem to lack acyl specificity and consequently, many potential cardiolipin species can exist (PMID: 16226238).

References:
PMID 16678169, PMID 21173190, PMID 22409430, PMID 18238778, PMID 16460752, PMID 24549054, PMID 7772607, PMID 14702039, PMID 17974005